Gut microbiome atlas model msp_0155, a genome-scale metabolic model of Parabacteroides sp. 426-9 (metagenomic species pangenome msp_0155): subsystems with one or two reactions
The model file names no subsystems; reactions are grouped by the subsystem or pathway that their identifiers have in BiGG, VMH, KEGG or MetaCyc, so a group may be only a fragment of its pathway.

- H2O + PPi -> 2 Phosphate + 2 H+ in the cytosol. Pyrophosphate phosphohydrolase (EC 3.6.1.1), no gene assigned.
Subsystem: (aminomethyl)phosphonate degradation

- H2O + N-(6-Aminohexanoyl)-6-aminohexanoate <-> 2 Epsilcapramine in the cytosol. N-(6-Aminohexanoyl)-6-aminohexanoate amidohydrolase (EC 3.5.1.46), no gene assigned.
Subsystem: nylon-6 oligomer degradation

- NAD + CoA + Pyruvate -> NADH + CO2 + Acetyl-CoA in the cytosol. pyruvate:NAD+ 2-oxidoreductase (CoA-acetylating) (EC 1.2.4.1, 1.8.1.4, 2.3.1.12, 1.2.1.51), no gene assigned.
Subsystem: pyruvate fermentation to acetate and lactate I

- 2 O2- -> O2 + H2O2 in the cytosol. Superoxide:superoxide oxidoreductase (EC 1.15.1.1), no gene assigned.
Subsystem: superoxide radicals degradation

- H2O + Glucose-1-phosphate -> Phosphate + D-Glucose + H+ in the cytosol. D-Glucose-1-phosphate phosphohydrolase (EC 3.1.3.10), no gene assigned.
Subsystem: glucose and glucose-1-phosphate degradation

- L-Alanine <-> D-Alanine in the cytosol. L-Alanine racemase (EC 5.1.1.1), no gene assigned.
- ATP + 2 D-Alanine -> ADP + Phosphate + H+ + Ala-Ala in the cytosol. D-AlanineD-Alanine ligase (ADP-forming) (EC 6.3.2.4), no gene assigned.
Subsystem: D-Alanine metabolism

- HMG-CoA <-> Acetyl-CoA + Acetoacetate in the cytosol. (S)-3-Hydroxy-3-methylglutaryl-CoA acetoacetate-lyase (EC 4.1.3.4), no gene assigned.
- Succinyl-CoA + Acetoacetate <-> Succinate + Acetoacetyl-CoA in the cytosol. Succinyl-CoA:3-oxo-acid CoA-transferase (EC 2.8.3.5), no gene assigned.
Subsystem: Synthesis and degradation of ketone bodies

- H2O + GTP -> Formate + H+ + 7,8-Dihydroneopterin 3'-triphosphate in the cytosol. GTP 7,8-8,9-dihydrolase (EC 3.5.4.16), no gene assigned.
Subsystem: superpathway of chorismate metabolism

- L-Lysine <-> L-beta-Lysine in the cytosol. L-Lysine 2,3-aminomutase (EC 5.4.3.2), no gene assigned.
- Glycine + 4-Trimethylammoniobutanal <-> 3-Hydroxy-N6,N6,N6-trimethyl-L-lysine in the cytosol. 5,10-Methylenetetrahydrofolate:glycine hydroxymethyltransferase (EC 2.1.2.1, 4.1.2.-), no gene assigned.
Subsystem: Lysine degradation

- MTTL + O-Acetyl-L-homoserine -> Acetate + L-Methionine + H+ in the cytosol. O-Acetyl-L-homoserine acetate-lyase (adding methanethiol) (EC 2.5.1.49, 4.2.99.10), no gene assigned.
Subsystem: S-methyl-5-thio-alpha-D-ribose 1-phosphate degradation II

- NADP + D-glucose-6-phosphate <-> NADPH + H+ + 6-phospho-D-glucono-1-5-lactone in the cytosol. D-Glucose-6-phosphate:NADP+ 1-oxoreductase (EC 1.1.1.49), no gene assigned.
Subsystem: pentose phosphate pathway (oxidative branch) I

- D-Glucose + D-Fructose -> Gluconolactone + Sorbitol in the cytosol. D-Glucose:D-fructose oxidoreductase (EC 1.1.99.28), no gene assigned.
Subsystem: sorbitol biosynthesis II

- ATP + CoA + H+ + Propionate -> PPi + AMP + Propionyl-CoA in the cytosol. Propanoate:CoA ligase (AMP-forming) (EC 6.2.1.17, 6.2.1.1), no gene assigned.
Subsystem: beta-alanine biosynthesis II

- Phosphoenolpyruvate + Glycerone -> Pyruvate + Glycerone-phosphate in the cytosol. Phosphoenolpyruvate:glycerone phosphotransferase (EC 2.7.1.121), no gene assigned.
Subsystem: glycerol degradation V

- H2O + Choline sulfate -> Sulfate + H+ + Choline in the cytosol. Choline sulfate sulfohydrolase (EC 3.1.6.6), no gene assigned.
Subsystem: choline-O-sulfate degradation

- D-fructose-6-phosphate + Glyceraldehyde3-phosphate <-> D-Xylulose5-phosphate + D-Erythrose4-phosphate in the cytosol. D-Fructose 6-phosphate:D-glyceraldehyde-3-phosphate glycolaldehyde (EC 2.2.1.1), no gene assigned.
- Sedoheptulose 1,7-bisphosphate <-> Glycerone-phosphate + D-Erythrose4-phosphate in the cytosol. Sedoheptulose 1,7-bisphosphate D-glyceraldehyde-3-phosphate-lyase (EC 4.1.2.13), no gene assigned.
Subsystem: Carbon fixation in photosynthetic organisms

- H2O + 3-Fumarylpyruvate -> Pyruvate + H+ + Fumarate in the cytosol. 3-Fumarylpyruvate acylhydrolase (EC 3.7.1.5), no gene assigned.
- ATP + CoA + H+ + 4-Hydroxyphenylacetate -> PPi + AMP + 4-Hydroxyphenylacetyl-CoA in the cytosol. 4-Hydroxyphenylacetate:CoA ligase (AMP-forming) (EC 6.2.1.30, 6.2.1.-), no gene assigned.
Subsystem: Tyrosine metabolism

- D-Arabinose5-phosphate <-> D-Ribulose5-phosphate in the cytosol. D-Arabinose-5-phosphate ketol-isomerase (EC 5.3.1.13), no gene assigned.
Subsystem: superpathway of (Kdo)2-lipid A biosynthesis

- UDP-galactose + Undecaprenylphosphate <-> UMP + alpha-D-Galactosyl-diphosphoundecaprenol in the cytosol. UDP galactose:undecaprenyl-phosphate galactose phosphotransferase (EC 2.7.8.6), no gene assigned.
Subsystem: succinoglycan biosynthesis

- NADH + H+ + 5-Dehydrogluconate -> NAD + GLCN in the cytosol. D-Gluconate:NAD+ 5-oxidoreductase (EC 1.1.1.69), no gene assigned.
- NADPH + H+ + 5-Dehydrogluconate -> NADP + GLCN in the cytosol. D-Gluconate:NADP+ 5-oxidoreductase (EC 1.1.1.69), no gene assigned.
Subsystem: L-idonate degradation

- ATP + Sedoheptulose7-phosphate -> ADP + Sedoheptulose 1,7-bisphosphate in the cytosol. ATP:Sedoheptulose 7-phosphate 1-phosphotransferase (EC 2.7.1.11), no gene assigned.
Subsystem: sedoheptulose bisphosphate bypass

- Pyruvate + L-Aspartate4-semialdehyde -> 2 H2O + H+ + Dihydrodipicolinate in the cytosol. L-Aspartate-4-semialdehyde hydro-lyase (adding pyruvate and (EC 4.2.1.52), no gene assigned.
Subsystem: L-lysine biosynthesis I

- H2O + (R)-Amygdalin -> D-Glucose + (R)-Prunasin in the cytosol. amygdalin beta-glucosidase (EC 3.2.1.117), no gene assigned.
- H2O + (R)-Prunasin -> D-Glucose + Mandelonitrile in the cytosol. (R)-Prunasin beta-D-glucohydrolase (EC 3.2.1.118), no gene assigned.
Subsystem: Cyanoamino acid metabolism

- 2-Oxoglutarate + dTDP-4-amino-4,6-dideoxy-D-glucose -> L-Glutamate + dTDP-4-oxo-6-deoxy-D-glucose in the cytosol. dTDP-4-amino-4,6-dideoxy-D-glucose:2-oxoglutarate aminotransferase (EC 2.6.1.33), no gene assigned.
- NADPH + H+ + dTDP-3,4-dioxo-2,6-dideoxy-D-glucose <-> NADP + dTDP-4-oxo-2,6-dideoxy-D-glucose in the cytosol. dTDP-4-oxo-2,6-dideoxy-D-glucose:NADP+ 3-oxidoreductase (EC 1.1.1.-), no gene assigned.
Subsystem: Polyketide sugar unit biosynthesis

- NADP + Hg -> NADPH + H+ + Hg2+ in the cytosol. Hg:NADP+ oxidoreductase (EC 1.16.1.1), no gene assigned.
Subsystem: phenylmercury acetate degradation

- H+ + 4-Carboxymuconolactone <-> CO2 + 3-oxoadipate-enol-lactone in the cytosol. 4-Carboxymuconolactone carboxy-lyase (EC 4.1.1.44), no gene assigned.
Subsystem: Benzoate degradation

- O-Acetyl-L-serine + Selenide <-> Acetate + H+ + Selenocysteine in the cytosol. O3-Acetyl-L-serine acetate-lyase (adding hydrogen sulfide) (EC 2.5.1.47), no gene assigned.
Subsystem: superpathway of seleno-compound metabolism

- L-threo-3-Methylaspartate <-> NH3 + Mesaconate in the cytosol. L-threo-3-Methylaspartate ammonia-lyase (EC 4.3.1.2), no gene assigned.
Subsystem: C5-Branched dibasic acid metabolism

- H2O + 2-Oxepanone -> H+ + 6-Hydroxyhexanoate in the cytosol. epsilon-Caprolactone lactonohydrolase (EC 3.1.1.17), no gene assigned.
Subsystem: Caprolactam degradation

- Muconolactone <-> H+ + cis,cis-Muconate in the cytosol. 2,5-Dihydro-5-oxofuran-2-acetate lyase (decyclizing) (EC 5.5.1.1), no gene assigned.
Subsystem: catechol degradation to beta-ketoadipate

- H2O + NADP + 2,4-Diaminopentanoate <-> NADPH + NH3 + H+ + 2-Amino-4-oxopentanoate in the cytosol. D-threo-2,4-diaminopentanoate:NADP+ oxidoreductase(phosphorylating) (EC 1.2.1.12, 1.4.1.12), no gene assigned.
Subsystem: D-Arginine and D-ornithine metabolism

- 2-Oxoglutarate + dTDP-4-amino-4,6-dideoxy-D-galactose -> L-Glutamate + dTDP-4-oxo-6-deoxy-D-glucose in the cytosol. dTDP-4-amino-4,6-dideoxy-D-galactose:2-oxoglutarate aminotransferase (EC 2.6.1.59, 2.6.1.33), no gene assigned.
- UDP-N-acetylglucosamine + Undecaprenylphosphate <-> UMP + Undecaprenyl diphospho N-acetyl-glucosamine in the cytosol. UDP-N-acetylglucosamine:undecaprenylphosphate N-acetylglucosamine -1-phosphate transferase (EC 2.7.8.33), no gene assigned.
Subsystem: enterobacterial common antigen biosynthesis

- H2O + 3-Ketolactose -> beta-D-Glucose + 3-Keto-beta-D-galactose in the cytosol. 3-Ketolactose galactohydrolase (EC 3.2.1.23), no gene assigned.
Subsystem: lactose degradation II

- H2O + beta-D-Glucosyl-2-coumarinate -> D-Glucose + 2-Coumarinate in the cytosol. beta-D-Glucosyl-2-coumarinate glucohydrolase (EC 3.2.1.21), no gene assigned.
- S-Adenosyl-L-methionine + 5-Hydroxyferuloyl-CoA <-> S-Adenosyl-homocysteine + H+ + Sinapoyl-CoA in the cytosol. S-adenosyl-L-methionine:caffeoyl-CoA 3-O-methyltransferase (EC 2.1.1.104), no gene assigned.
Subsystem: Phenylpropanoid biosynthesis

- NADPH + H+ + Chinone -> NADP + Quinol in the cytosol. NADPH:p-benzoquinone oxidoreductase (EC 1.6.5.6, 1.6.5.2), no gene assigned.
Subsystem: Aminobenzoate degradation

- NAD + Phthalate-4,5-cis-dihydrodiol -> NADH + H+ + 4,5-Dihydroxyphthalate in the cytosol. cis-4,5-dihydroxycyclohexa-1(6),2-diene-1,2-dicarboxylate:NAD+ (EC 1.3.1.64), no gene assigned.
Subsystem: Polycyclic aromatic hydrocarbon degradation

- 4-Methylmuconolactone <-> H+ + 3-Methyl-cis,cis-muconate in the cytosol. 4-Methylmuconolactone lyase (decyclizing) (EC 5.5.1.1), no gene assigned.
Subsystem: Toluene degradation

- H+ + 3-Chloro-cis,cis-muconate <-> CO2 + Cl- + Protoanemonin in the cytosol. rxn03691 (EC 5.5.1.1), no gene assigned.
Subsystem: Chlorocyclohexane and chlorobenzene degradation

- UDP-N-acetyl-D-mannosamine + Undecaprenyl diphospho N-acetyl-glucosamine <-> UDP + N-Acetyl-beta-D-mannosaminyl-1,4-N-acetyl-D- glucosaminyldiphosphoundecaprenol in the cytosol. UDP-N-acetyl-D-mannosamine:N-acetyl-beta-D- (EC 2.4.1.187), no gene assigned.
Subsystem: poly(ribitol phosphate) wall teichoic acid biosynthesis I (B. subtilis)

- NADH + FMN + H+ -> NAD + FMNH2 in the cytosol. FMNH2:NAD+ oxidoreductase (EC 1.5.1.29), no gene assigned.
- NADPH + FMN + H+ -> NADP + FMNH2 in the cytosol. FMNH2:NADP+ oxidoreductase (EC 1.5.1.29), no gene assigned.
Subsystem: Butirosin and neomycin biosynthesis

- ribose-5-phosphate + Aminofructose 6-phosphate -> Sedoheptulose7-phosphate + Iminoerythrose 4-phosphate in the cytosol. sedoheptulose-7-phosphate:D-glyceraldehyde-3-phosphate (EC 2.2.1.1), no gene assigned.
Subsystem: Biosynthesis of ansamycins

- NADP + 1,2-Dihydronaphthalene-1,2-diol -> NADPH + H+ + 1,2-Naphthalenediol in the cytosol. 1,2-Dihydronaphthalene-1,2-diol dehydrogenase (EC 1.3.1.20), no gene assigned.
Subsystem: Metabolism of xenobiotics by cytochrome P450

- GDP-4-dehydro-D-rhamnose <-> GDP-4-keto-6-L-deoxygalactose in the cytosol. rxn04865 (EC 1.1.1.271), no gene assigned.
Subsystem: colanic acid building blocks biosynthesis

- S-Adenosyl-homocysteine + H+ + Precorrin 2 -> S-Adenosyl-L-methionine + Precorrin 1 in the cytosol. S-adenosyl-L-methionine:precorrin-1 C-methyltransferase (EC 2.1.1.107), no gene assigned.
- S-Adenosyl-homocysteine + H+ + Precorrin 1 -> S-Adenosyl-L-methionine + UroporphyrinogenIII in the cytosol. S-adenosyl-L-methionine:uroporphyrinogen-III C-methyltransferase (EC 2.1.1.107), no gene assigned.
Subsystem: adenosylcobalamin biosynthesis II (aerobic)

- ATP + CoA + H+ + Myristic acid -> PPi + AMP + Myristoyl-CoA in the cytosol. fatty-acid--CoA ligase (tetradecanoate) (EC 6.2.1.3), no gene assigned.
Subsystem: long-chain fatty acid activation

- GDP-mannose + Dolichyl phosphate <-> GDP + Dolichyl phosphate D-mannose in the cytosol. GDPmannose:dolichyl-phosphate O-beta-D-mannosyltransferase (EC 2.4.1.83), no gene assigned.
Subsystem: N-Glycan biosynthesis

- H2O + GM2 -> N-Acetyl-D-chondrosamine + GM3 in the cytosol. N-Acetyl-D-galactosaminyl-(N-acetylneuraminyl)-D-galactosyl-D- (EC 3.2.1.52), no gene assigned.
Subsystem: Glycosphingolipid biosynthesis - ganglio series

- 2 ATP + NH3 + H2CO3 -> 2 ADP + Phosphate + H+ + Carbamoylphosphate in the cytosol. rxn07456 (EC 6.3.5.5), no gene assigned.
Subsystem: UREA CYCLE

- H2O + Ala-Ala <-> 2 D-Alanine in the cytosol. D-Ala-D-Ala dipeptidase (EC 3.4.13.22, 3.4.17.14), no gene assigned.
Subsystem: vancomycin resistance I

- NADPH + H+ + 3-Oxostearoyl-CoA -> NADP + 3-Hydroxystearoyl-CoA in the cytosol. rxn07573 (EC 1.1.1.-), no gene assigned.
Subsystem: Biosynthesis of unsaturated fatty acids

- Octanoyl-ACP + Apoprotein -> H+ + ACP + Protein N6-(octanoyl)lysine in the cytosol. octanoyl-[acp]:protein N6-octanoyltransferase (EC 2.3.1.181), no gene assigned.
- 2 S-Adenosyl-L-methionine + 2 S + Protein N6-(octanoyl)lysine -> 2 L-Methionine + 2 5'-Deoxyadenosine + Protein N6-(lipoyl)lysine in the cytosol. protein N6-(octanoyl)lysine:sulfur sulfurtransferase (EC 2.8.1.8), no gene assigned.
Subsystem: Lipoic acid metabolism

- H+ + 3-Fluoro-cis,cis-muconate <-> 4-Fluoromuconolactone in the cytosol. 4-fluoromuconolactone lyase (decyclizing) (EC 5.5.1.1), no gene assigned.
Subsystem: Fluorobenzoate degradation

- NAD + CoA + 2-Oxoglutarate -> NADH + CO2 + Succinyl-CoA in the cytosol. 2-Oxogluterate dehydrogenase (EC 1.2.4.2, 1.8.1.4, 2.3.1.61), no gene assigned.
Subsystem: superpathway of cytosolic glycolysis (plants), pyruvate dehydrogenase and TCA cycle

- NADH + H+ + (2E)-Hexadecenoyl-[acp] -> NAD + Palmitoyl-ACP in the cytosol. enoyl-[acyl-carrier-protein] reductase (NADH) (n-C16:0) (EC 1.3.1.9), no gene assigned.
Subsystem: superpathway of fatty acid biosynthesis II (plant)

- NADPH + H+ + (2E)-Hexadecenoyl-[acp] -> NADP + Palmitoyl-ACP in the cytosol. enoyl-[acyl-carrier-protein] reductase (NADPH) (n-C16:0) (EC 1.3.1.10), no gene assigned.
Subsystem: palmitate biosynthesis I (animals and fungi)

- NADPH + H+ + 2-Aceto-2-hydroxybutanoate -> NADP + 2,3-Dihydroxy-3-methylvalerate in the cytosol. ketol-acid reductoisomerase (2-Acetolactate) (EC 1.1.1.86), no gene assigned.
Subsystem: superpathway of branched chain amino acid biosynthesis

- Glycerol-3-phosphate + strcoa -> CoA + 1-octadecanoyl-sn-glycerol 3-phosphate in the cytosol. stearoyl-glycerol-3-phosphate O-acyltransferase (EC 2.3.1.15), no gene assigned.
Subsystem: superpathway of phospholipid biosynthesis I (bacteria)

- H2O + Luteolin 7-O-[beta-D-glucuronosyl-(1->2)-beta-D-glucuronide]-4'-O-beta-D- glucuronide -> Glucuronate + Luteolin 7-O-beta-D-diglucuronide in the cytosol. beta-D-glucuronoside glucuronosohydrolase (EC 3.2.1.31), no gene assigned.
Subsystem: Flavone and flavonol biosynthesis

- NADPH + H+ + 1,5-Anhydro-D-fructose -> NADP + 1,5-Anhydro-D-mannitol in the cytosol. 1,5-anhydro-D-mannitol:NADP+ oxidoreductase (EC 1.1.1.292), no gene assigned.
Subsystem: 1,5-anhydrofructose degradation

- NADPH + H+ + Retinal -> NADP + Retinol in the cytosol. retinol: NADP+ oxidoreductase (EC 1.1.1.-, 1.1.1.300), no gene assigned.
Subsystem: Retinol metabolism

- H2O + Monoethylglycinexylidide <-> H+ + 2,6-DMA + N-Ethylglycine in the cytosol. Monoethylglycinexylidide amidohydrolase (EC 3.1.1.1), no gene assigned.
Subsystem: Drug metabolism - cytochrome P450

- H2O + O2 + S-Sulfanylglutathione -> GSH + Sulfite in the cytosol. S-sulfanylglutathione:oxygen oxidoreductase (EC 1.13.11.18), no gene assigned.
Subsystem: sulfide oxidation III (persulfide dioxygenase)

- NADP + L-Sorbosonate <-> NADPH + H+ + 2,5-diketo-D-gluconate in the cytosol. 2-dehydro-L-idonate:NADP+ 5-oxidoreductase (EC 1.1.1.274), no gene assigned.
Subsystem: ketogluconate metabolism

- ADP [cytosol] + Phosphate [cytosol] + 4 H+ [extracellularC] -> H2O [cytosol] + ATP [cytosol] + 3 H+ [cytosol]. ATP synthase (four protons for one ATP) (periplasm) (EC 3.6.3.14, 7.1.2.2), no gene assigned.
Subsystem: ATP biosynthesis

- ADP + Phosphate + Isovaleryl-CoA -> ATP + CoA + Isovaleric acid in the cytosol. 4-Methyl-2-oxopentanoate:NAD+ oxidoreductase (EC 1.2.1.25), no gene assigned.
Subsystem: L-leucine degradation I